A KEGG organism pathway
Organism: Pectobacterium carotovorum subsp. carotovorum PC1 (Prokaryotes > Bacteria > Enterobacteria > Pectobacterium) (part 8 of 8)
Genes are placed on KEGG's reference pathway by orthology. The organism may not use every step.

Further reactions:
Ethanol <=> Acetaldehyde. Ethanol + NAD+ <=> Acetaldehyde + NADH + H+ (R00754, EC 1.1.1.1). Catalysed by S-(hydroxymethyl)glutathione dehydrogenase / alcohol dehydrogenase: PC1_1667; acetaldehyde dehydrogenase / alcohol dehydrogenase: PC1_1983; alcohol dehydrogenase, propanol-preferring: PC1_2984.
Maltose 6'-phosphate <=> D-Glucose 6-phosphate. H2O + Maltose 6'-phosphate <=> D-Glucose + D-Glucose 6-phosphate (R00838, EC 3.2.1.122). Catalysed by maltose-6'-phosphate glucosidase: PC1_3020.
D-Ribose <=> D-Ribose 5-phosphate. ATP + D-Ribose <=> ADP + D-Ribose 5-phosphate (R01051, EC 2.7.1.15). Catalysed by ribokinase: PC1_4234.
ADP-ribose <=> D-Ribose 5-phosphate. ADP-ribose + H2O <=> AMP + D-Ribose 5-phosphate (R01054, EC 3.6.1.13, 3.6.1.-). Catalysed by ADP-ribose diphosphatase: PC1_0315; ADP compounds hydrolase: PC1_3890.
Butanal <=> Butanoyl-CoA. Butanal + CoA + NAD+ <=> Butanoyl-CoA + NADH + H+ (R01172, EC 1.2.1.10). Catalysed by acetaldehyde dehydrogenase / alcohol dehydrogenase: PC1_1983.
O-Acetyl-L-homoserine <=> L-Homocysteine. O-Acetyl-L-homoserine + Hydrogen sulfide <=> L-Homocysteine + Acetate (R01287, EC 2.5.1.49). Catalysed by O-acetylhomoserine (thiol)-lyase: PC1_0694.
2-Oxosuccinamate <=> Oxaloacetate. 2-Oxosuccinamate + H2O <=> Oxaloacetate + Ammonia (R00348, EC 3.5.1.3). Catalysed by omega-amidase: PC1_3305.
Phenyllactate <=> Phenylpyruvate. Phenyllactate + NAD+ <=> Phenylpyruvate + NADH + H+ (R01370, EC 1.1.1.237). Catalysed by hydroxycarboxylate dehydrogenase B: PC1_1400, PC1_1845.
Phenyllactate <=> Phenylpyruvate. Phenyllactate + NADP+ <=> Phenylpyruvate + NADPH + H+ (R01371, EC 1.1.1.237). Catalysed by hydroxycarboxylate dehydrogenase B: PC1_1400, PC1_1845.
Acyl-[acyl-carrier protein] <=> trans-2,3-Dehydroacyl-[acyl-carrier protein]. Acyl-[acyl-carrier protein] + NADP+ <=> trans-2,3-Dehydroacyl-[acyl-carrier protein] + NADPH + H+ (R01404, EC 1.3.1.10). Catalysed by enoyl-[acyl-carrier protein] reductase I: PC1_2347.
1,4-beta-D-Xylan <=> D-Xylose. D-Xylose + 1,4-beta-D-Xylan <=> 1,4-beta-D-Xylan + H2O (R01433, EC 3.2.1.37). Catalysed by xylan 1,4-beta-xylosidase: PC1_3622.
D-Xylose <=> D-Xylulose (R01432, EC 5.3.1.5). Catalysed by xylose isomerase: PC1_4155.
Cob(I)alamin <=> Cobamide coenzyme. ATP + Cob(I)alamin <=> Triphosphate + Cobamide coenzyme (R01492, EC 2.5.1.17). Catalysed by cob(I)alamin adenosyltransferase: PC1_2011.
Deoxycytidine <=> dCMP. dCMP + H2O <=> Deoxycytidine + Orthophosphate (R01664, EC 3.1.3.5, 3.1.3.89). Catalysed by 5'-deoxynucleotidase: PC1_2775; 5'-nucleotidase / UDP-sugar diphosphatase: PC1_1083.
Butanoic acid <=> Butanoyl-CoA. Butanoyl-CoA + Acetate <=> Butanoic acid + Acetyl-CoA (R01179, EC 2.8.3.8). Catalysed by acetate CoA/acetoacetate CoA-transferase alpha subunit: PC1_1162; acetate CoA/acetoacetate CoA-transferase beta subunit: PC1_1161.
Pyridoxal <=> Pyridoxamine. Pyridoxamine + H2O + Oxygen <=> Pyridoxal + Ammonia + Hydrogen peroxide (R01710, EC 1.4.3.5). Catalysed by pyridoxamine 5'-phosphate oxidase: PC1_2378.
Pyridoxal <=> Pyridoxine. Pyridoxine + Oxygen <=> Pyridoxal + Hydrogen peroxide (R01711, EC 1.4.3.5). Catalysed by pyridoxamine 5'-phosphate oxidase: PC1_2378.
(R)-S-Lactoylglutathione <=> (R)-Lactate. (R)-S-Lactoylglutathione + H2O <=> Glutathione + (R)-Lactate (R01736, EC 3.1.2.6). Catalysed by hydroxyacylglutathione hydrolase: PC1_1782, PC1_3138.
2-Keto-D-gluconic acid <=> D-Gluconic acid. D-Gluconic acid + NADP+ <=> 2-Keto-D-gluconic acid + NADPH + H+ (R01739, EC 1.1.1.215). Catalysed by glyoxylate/hydroxypyruvate/2-ketogluconate reductase: PC1_4173.
O-Acetyl-L-homoserine <=> L-Homoserine. Acetyl-CoA + L-Homoserine <=> CoA + O-Acetyl-L-homoserine (R01776, EC 2.3.1.31). Catalysed by homoserine O-acetyltransferase/O-succinyltransferase: PC1_0379; homoserine O-succinyltransferase/O-acetyltransferase: PC1_3780.
Quinate <=> 3-Dehydroquinate. Quinate + PQQ <=> PQQH2 + 3-Dehydroquinate (R01873, EC 1.1.5.8). Catalysed by quinate dehydrogenase (quinone): PC1_2746.
D-Glucosamine <=> D-Glucosamine 6-phosphate. ATP + D-Glucosamine <=> ADP + D-Glucosamine 6-phosphate (R01961, EC 2.7.1.8). Catalysed by glucosamine kinase: PC1_3527, PC1_3528.
O-Acetyl-L-homoserine <=> L-Homocysteine. O-Acetyl-L-homoserine + Thiosulfate + Thioredoxin + H+ <=> L-Homocysteine + Sulfite + Thioredoxin disulfide + Acetate (R02026). Catalysed by cystathionine gamma-synthase: PC1_0177; O-acetylhomoserine (thiol)-lyase: PC1_0694.
Mannitol <=> D-Mannitol 1-phosphate. D-Mannitol 1-phosphate + H2O <=> Mannitol + Orthophosphate (R02167, EC 3.1.3.22). Catalysed by mannitol-1-/sugar-/sorbitol-6-phosphatase: PC1_2777; mannitol-1-/sugar-/sorbitol-6-/2-deoxyglucose-6-phosphatase: PC1_1912.
D-Mannitol 1-phosphate <=> D-Fructose 6-phosphate. D-Mannitol 1-phosphate + NAD+ <=> D-Fructose 6-phosphate + NADH + H+ (R00758, EC 1.1.1.17). Catalysed by mannitol-1-phosphate 5-dehydrogenase: PC1_4164.
Propane-1,2-diol <=> (S)-Lactaldehyde. Propane-1,2-diol + NAD+ <=> (S)-Lactaldehyde + NADH + H+ (R02257, EC 1.1.1.77). Catalysed by lactaldehyde reductase: PC1_0621.
(S)-Lactaldehyde <=> (S)-Lactate. (S)-Lactaldehyde + NAD+ + H2O <=> (S)-Lactate + NADH + H+ (R01446, EC 1.2.1.22). Catalysed by lactaldehyde dehydrogenase / glycolaldehyde dehydrogenase: PC1_4133.
(S)-Lactaldehyde <=> Methylglyoxal. (S)-Lactaldehyde + NAD+ <=> Methylglyoxal + NADH + H+ (R10715, EC 1.1.1.6). Catalysed by glycerol dehydrogenase: PC1_0734.
Arachidonate <=> Phosphatidylcholine. Phosphatidylcholine + H2O <=> 1-Acyl-sn-glycero-3-phosphocholine + Arachidonate (R01317, EC 3.1.1.4). Catalysed by phospholipase A1/A2: PC1_3965.
Nicotinamide-beta-riboside <=> Nicotinamide. Nicotinamide-beta-riboside + Orthophosphate <=> Nicotinamide + alpha-D-Ribose 1-phosphate (R02294, EC 2.4.2.1). Catalysed by purine-nucleoside phosphorylase: PC1_0602.
Nicotinamide-beta-riboside <=> Nicotinamide D-ribonucleotide. Nicotinamide D-ribonucleotide + H2O <=> Nicotinamide-beta-riboside + Orthophosphate (R02323, EC 3.1.3.5). Catalysed by 5'-nucleotidase / UDP-sugar diphosphatase: PC1_1083.
Nicotinamide D-ribonucleotide <=> NAD+. NAD+ + H2O <=> AMP + Nicotinamide D-ribonucleotide (R00103, EC 3.6.1.22, 3.6.1.9). Catalysed by NAD+ diphosphatase: PC1_0218; nucleoside triphosphate diphosphatase: PC1_3388.
Nicotinamide D-ribonucleotide <=> NAD+. ATP + Nicotinamide D-ribonucleotide <=> Diphosphate + NAD+ (R00137, EC 2.7.7.1, 2.7.7.18). Catalysed by nicotinate-nucleotide adenylyltransferase: PC1_1184; HTH-type transcriptional regulator, transcriptional repressor of NAD biosynthesis genes: PC1_0448.
Nicotinamide D-ribonucleotide <=> Nicotinate D-ribonucleotide. Nicotinamide D-ribonucleotide + H2O <=> Nicotinate D-ribonucleotide + Ammonia (R02322, EC 3.5.1.42). Catalysed by nicotinamide-nucleotide amidase: PC1_3214.
Nicotinamide-beta-riboside <=> Nicotinamide D-ribonucleotide. ATP + Nicotinamide-beta-riboside <=> ADP + Nicotinamide D-ribonucleotide (R02324, EC 2.7.1.22). Catalysed by HTH-type transcriptional regulator, transcriptional repressor of NAD biosynthesis genes: PC1_0448.
L-Rhamnose <=> L-Rhamnulose (R02437, EC 5.3.1.14). Catalysed by L-rhamnose isomerase: PC1_0419.
L-Rhamnulose <=> L-Rhamnulose 1-phosphate. ATP + L-Rhamnulose <=> ADP + L-Rhamnulose 1-phosphate (R03014, EC 2.7.1.5). Catalysed by rhamnulokinase: PC1_0420.
L-Rhamnulose 1-phosphate <=> Glycerone phosphate. L-Rhamnulose 1-phosphate <=> Glycerone phosphate + (S)-Lactaldehyde (R02263, EC 4.1.2.19). Catalysed by rhamnulose-1-phosphate aldolase: PC1_0418.
Deoxycytidine <=> Deoxyuridine. Deoxycytidine + H2O <=> Deoxyuridine + Ammonia (R02485, EC 3.5.4.5). Catalysed by cytidine deaminase: PC1_1495.
Deoxyuridine <=> dUMP. ATP + Deoxyuridine <=> ADP + dUMP (R02099, EC 2.7.1.21). Catalysed by thymidine kinase: PC1_1982.
Deoxyuridine <=> dUMP. dUMP + H2O <=> Deoxyuridine + Orthophosphate (R02102, EC 3.1.3.5, 3.1.3.89). Catalysed by 5'-deoxynucleotidase: PC1_2775; 5'-nucleotidase / UDP-sugar diphosphatase: PC1_1083.
Deoxyuridine <=> Uracil. Deoxyuridine + Orthophosphate <=> Uracil + 2-Deoxy-D-ribose 1-phosphate (R02484, EC 2.4.2.3, 2.4.2.4, 2.4.2.1). Catalysed by uridine phosphorylase: PC1_4067; thymidine phosphorylase: PC1_0600; purine-nucleoside phosphorylase: PC1_0602.
(R)-S-Lactoylglutathione <=> Methylglyoxal. (R)-S-Lactoylglutathione <=> Glutathione + Methylglyoxal (R02530, EC 4.4.1.5). Catalysed by lactoylglutathione lyase: PC1_2137, PC1_2384.
Mannitol <=> D-Mannitol 1-phosphate. Protein N(pi)-phospho-L-histidine + Mannitol <=> Protein histidine + D-Mannitol 1-phosphate (R02704, EC 2.7.1.197). Catalysed by mannitol PTS system EIICBA or EIICB component: PC1_4165.
beta-D-Fructose 6-phosphate <=> alpha-D-Glucose 6-phosphate. alpha-D-Glucose 6-phosphate <=> beta-D-Fructose 6-phosphate (R02740, EC 5.3.1.9). Catalysed by glucose-6-phosphate isomerase: PC1_3768.
2-Deoxy-D-ribose 1-phosphate <=> 2-Deoxy-D-ribose 5-phosphate (R02749, EC 5.4.2.7). Catalysed by phosphopentomutase: PC1_0601.
2-Deoxy-D-ribose 5-phosphate <=> D-Glyceraldehyde 3-phosphate. 2-Deoxy-D-ribose 5-phosphate <=> D-Glyceraldehyde 3-phosphate + Acetaldehyde (R01066, EC 4.1.2.4). Catalysed by deoxyribose-phosphate aldolase: PC1_0599, PC1_1685.
2-Deoxy-D-ribose 5-phosphate <=> Deoxyribose. 2-Deoxy-D-ribose 5-phosphate + ADP <=> Deoxyribose + ATP (R02750, EC 2.7.1.15). Catalysed by ribokinase: PC1_4234.
3-Oxoacyl-[acyl-carrier protein] <=> (3R)-3-Hydroxyacyl-[acyl-carrier protein]. (3R)-3-Hydroxyacyl-[acyl-carrier protein] + NADP+ <=> 3-Oxoacyl-[acyl-carrier protein] + NADPH + H+ (R02767, EC 1.1.1.100). Catalysed by 3-oxoacyl-[acyl-carrier protein] reductase: PC1_2503.
(3R)-3-Hydroxyacyl-[acyl-carrier protein] <=> trans-2,3-Dehydroacyl-[acyl-carrier protein]. (3R)-3-Hydroxyacyl-[acyl-carrier protein] <=> trans-2,3-Dehydroacyl-[acyl-carrier protein] + H2O (R10208, EC 4.2.1.59). Catalysed by 3-hydroxyacyl-[acyl-carrier protein] dehydratase / trans-2-decenoyl-[acyl-carrier protein] isomerase: PC1_2552; 3-hydroxyacyl-[acyl-carrier-protein] dehydratase: PC1_0952.
UDP-N-acetylmuramoyl-L-alanine <=> UDP-N-acetylmuramoyl-L-alanyl-D-glutamate. ATP + UDP-N-acetylmuramoyl-L-alanine + D-Glutamate <=> ADP + Orthophosphate + UDP-N-acetylmuramoyl-L-alanyl-D-glutamate (R02783, EC 6.3.2.9). Catalysed by UDP-N-acetylmuramoylalanine--D-glutamate ligase: PC1_3594.
UDP-N-acetylmuramoyl-L-alanyl-gamma-D-glutamyl-L-lysine <=> UDPMurNAc(oyl-L-Ala-D-gamma-Glu-L-Lys-D-Ala-D-Ala). ATP + UDP-N-acetylmuramoyl-L-alanyl-gamma-D-glutamyl-L-lysine + D-Alanyl-D-alanine <=> ADP + Orthophosphate + UDPMurNAc(oyl-L-Ala-D-gamma-Glu-L-Lys-D-Ala-D-Ala) (R04573, EC 6.3.2.10). Catalysed by UDP-N-acetylmuramoyl-tripeptide--D-alanyl-D-alanine ligase: PC1_3596.
UDPMurNAc(oyl-L-Ala-D-gamma-Glu-L-Lys-D-Ala-D-Ala) <=> MurAc(oyl-L-Ala-D-gamma-Glu-L-Lys-D-Ala-D-Ala)-diphospho-undecaprenol. UDPMurNAc(oyl-L-Ala-D-gamma-Glu-L-Lys-D-Ala-D-Ala) + di-trans,poly-cis-Undecaprenyl phosphate <=> UMP + MurAc(oyl-L-Ala-D-gamma-Glu-L-Lys-D-Ala-D-Ala)-diphospho-undecaprenol (R05629, EC 2.7.8.13). Catalysed by phospho-N-acetylmuramoyl-pentapeptide-transferase: PC1_3595.
MurAc(oyl-L-Ala-D-gamma-Glu-L-Lys-D-Ala-D-Ala)-diphospho-undecaprenol <=> Undecaprenyl-diphospho-N-acetylmuramoyl-(N-acetylglucosamine)-L-alanyl-gamma-D-glutamyl-L-lysyl-D-alanyl-D-alanine. MurAc(oyl-L-Ala-D-gamma-Glu-L-Lys-D-Ala-D-Ala)-diphospho-undecaprenol + UDP-N-acetyl-alpha-D-glucosamine <=> Undecaprenyl-diphospho-N-acetylmuramoyl-(N-acetylglucosamine)-L-alanyl-gamma-D-glutamyl-L-lysyl-D-alanyl-D-alanine + UDP (R05662, EC 2.4.1.227). Catalysed by UDP-N-acetylglucosamine--N-acetylmuramyl-(pentapeptide) pyrophosphoryl-undecaprenol N-acetylglucosamine transferase: PC1_3592.
XTP <=> Xanthosine 5'-phosphate. XTP + H2O <=> Xanthosine 5'-phosphate + Diphosphate (R02720, EC 3.6.1.66). Catalysed by XTP/dITP diphosphohydrolase: PC1_3454.
Pantetheine <=> Pantetheine 4'-phosphate. ATP + Pantetheine <=> ADP + Pantetheine 4'-phosphate (R02971, EC 2.7.1.33). Catalysed by type I pantothenate kinase: PC1_0196.
UDP-N-acetylmuramoyl-L-alanine <=> UDP-N-acetylmuramate. ATP + UDP-N-acetylmuramate + L-Alanine <=> ADP + Orthophosphate + UDP-N-acetylmuramoyl-L-alanine (R03193, EC 6.3.2.8). Catalysed by UDP-N-acetylmuramate--alanine ligase: PC1_3591.
O-Acetyl-L-homoserine <=> L-Cystathionine. O-Acetyl-L-homoserine + L-Cysteine <=> L-Cystathionine + Acetate (R03217, EC 2.5.1.48). Catalysed by cystathionine gamma-synthase: PC1_0177.
2-Carboxy-2,5-dihydro-5-oxofuran-2-acetate <=> 3-Carboxy-cis,cis-muconate (R03307, EC 5.5.1.2). Catalysed by 3-carboxy-cis,cis-muconate cycloisomerase: PC1_1483.
(R)-3-(4-Hydroxyphenyl)lactate <=> 3-(4-Hydroxyphenyl)pyruvate. (R)-3-(4-Hydroxyphenyl)lactate + NAD+ <=> 3-(4-Hydroxyphenyl)pyruvate + NADH + H+ (R03337, EC 1.1.1.237). Catalysed by hydroxycarboxylate dehydrogenase B: PC1_1400, PC1_1845.
(R)-3-(4-Hydroxyphenyl)lactate <=> 3-(4-Hydroxyphenyl)pyruvate. (R)-3-(4-Hydroxyphenyl)lactate + NADP+ <=> 3-(4-Hydroxyphenyl)pyruvate + NADPH + H+ (R03339, EC 1.1.1.237). Catalysed by hydroxycarboxylate dehydrogenase B: PC1_1400, PC1_1845.
2-Carboxy-2,5-dihydro-5-oxofuran-2-acetate <=> 2-Oxo-2,3-dihydrofuran-5-acetate. 2-Carboxy-2,5-dihydro-5-oxofuran-2-acetate <=> 2-Oxo-2,3-dihydrofuran-5-acetate + CO2 (R03470, EC 4.1.1.44). Catalysed by 4-carboxymuconolactone decarboxylase: PC1_0608.
2',3'-Cyclic AMP <=> 3'-AMP. 2',3'-Cyclic AMP + H2O <=> 3'-AMP (R03537, EC 3.1.4.16). Catalysed by 2',3'-cyclic-nucleotide 2'-phosphodiesterase / 3'-nucleotidase: PC1_3422, PC1_4198.
3'-AMP <=> Adenosine. 3'-AMP + H2O <=> Adenosine + Orthophosphate (R01562, EC 3.1.3.6). Catalysed by 2',3'-cyclic-nucleotide 2'-phosphodiesterase / 3'-nucleotidase: PC1_3422, PC1_4198.
2',3'-Cyclic UMP <=> 3'-UMP. 2',3'-Cyclic UMP + H2O <=> 3'-UMP (R03538, EC 3.1.4.16). Catalysed by 2',3'-cyclic-nucleotide 2'-phosphodiesterase / 3'-nucleotidase: PC1_3422, PC1_4198.
3'-UMP <=> Uridine. 3'-UMP + H2O <=> Uridine + Orthophosphate (R01877, EC 3.1.3.6). Catalysed by 2',3'-cyclic-nucleotide 2'-phosphodiesterase / 3'-nucleotidase: PC1_3422, PC1_4198.
Carbamate <=> Carbamoyl phosphate. ATP + Carbamate <=> ADP + Carbamoyl phosphate (R01395, EC 6.3.5.5). Catalysed by carbamoyl-phosphate synthase large subunit: PC1_3647; carbamoyl-phosphate synthase small subunit: PC1_3648.
D-Allose 6-phosphate <=> D-Allulose 6-phosphate (R09030, EC 5.3.1.6). Catalysed by ribose 5-phosphate isomerase B: PC1_0747.
L-Selenocysteine <=> L-Alanine + Hydrogen selenide. L-Selenocysteine + Reduced acceptor <=> Hydrogen selenide + L-Alanine + Acceptor (R03599, EC 4.4.1.16). Catalysed by cysteine desulfurase / selenocysteine lyase: PC1_2446.
Linoleate <=> Phosphatidylcholine. Phosphatidylcholine + H2O <=> 1-Acyl-sn-glycero-3-phosphocholine + Linoleate (R07064, EC 3.1.1.4). Catalysed by phospholipase A1/A2: PC1_3965.
Glutaminyl-tRNA <=> L-Glutamine. ATP + L-Glutamine + tRNA(Gln) <=> AMP + Diphosphate + Glutaminyl-tRNA (R03652, EC 6.1.1.18). Catalysed by glutaminyl-tRNA synthetase: PC1_1205.
Phylloquinone <=> Phylloquinol. Phylloquinone + NADH + H+ <=> Phylloquinol + NAD+ (R03816, EC 1.6.5.2). Catalysed by NAD(P)H dehydrogenase (quinone): PC1_0837; NAD(P)H dehydrogenase (quinone): PC1_0041, PC1_3424; NAD(P)H dehydrogenase (quinone): PC1_4290.
2',3'-Cyclic CMP <=> 3'-CMP. 2',3'-Cyclic CMP + H2O <=> 3'-CMP (R03929, EC 3.1.4.16). Catalysed by 2',3'-cyclic-nucleotide 2'-phosphodiesterase / 3'-nucleotidase: PC1_3422, PC1_4198.
3'-CMP <=> Cytidine. 3'-CMP + H2O <=> Cytidine + Orthophosphate (R02370, EC 3.1.3.6). Catalysed by 2',3'-cyclic-nucleotide 2'-phosphodiesterase / 3'-nucleotidase: PC1_3422, PC1_4198.
3-Hydroxyisovaleryl-CoA <=> 3-Methylcrotonyl-CoA. 3-Hydroxyisovaleryl-CoA <=> 3-Methylcrotonyl-CoA + H2O (R04137, EC 4.2.1.17). Catalysed by 3-hydroxyacyl-CoA dehydrogenase / enoyl-CoA hydratase / 3-hydroxybutyryl-CoA epimerase: PC1_2821; 3-hydroxyacyl-CoA dehydrogenase / enoyl-CoA hydratase / 3-hydroxybutyryl-CoA epimerase / enoyl-CoA isomerase: PC1_4044.
alpha-D-Galactosyl-(1->4)-beta-D-galactosyl-(1->4)-beta-D-glucosyl-(1<->1)-ceramide <=> Lactosylceramide. alpha-D-Galactosyl-(1->4)-beta-D-galactosyl-(1->4)-beta-D-glucosyl-(1<->1)-ceramide + H2O <=> D-Galactose + Lactosylceramide (R03618, EC 3.2.1.22). Catalysed by alpha-galactosidase: PC1_0633.
(2S,3S)-3-Hydroxy-2-methylbutanoyl-CoA <=> 2-Methylacetoacetyl-CoA. (2S,3S)-3-Hydroxy-2-methylbutanoyl-CoA + NAD+ <=> 2-Methylacetoacetyl-CoA + NADH + H+ (R04203, EC 1.1.1.35). Catalysed by 3-hydroxyacyl-CoA dehydrogenase / enoyl-CoA hydratase / 3-hydroxybutyryl-CoA epimerase: PC1_2821; 3-hydroxyacyl-CoA dehydrogenase / enoyl-CoA hydratase / 3-hydroxybutyryl-CoA epimerase / enoyl-CoA isomerase: PC1_4044.
(2S,3S)-3-Hydroxy-2-methylbutanoyl-CoA <=> 2-Methylbut-2-enoyl-CoA. (2S,3S)-3-Hydroxy-2-methylbutanoyl-CoA <=> 2-Methylbut-2-enoyl-CoA + H2O (R04204, EC 4.2.1.17). Catalysed by 3-hydroxyacyl-CoA dehydrogenase / enoyl-CoA hydratase / 3-hydroxybutyryl-CoA epimerase: PC1_2821; 3-hydroxyacyl-CoA dehydrogenase / enoyl-CoA hydratase / 3-hydroxybutyryl-CoA epimerase / enoyl-CoA isomerase: PC1_4044.
L-Selenocysteine <=> L-Selenocystathionine. O-Phosphorylhomoserine + L-Selenocysteine <=> L-Selenocystathionine + Orthophosphate (R04944, EC 2.5.1.48). Catalysed by cystathionine gamma-synthase: PC1_0177.
L-Selenocystathionine <=> Selenohomocysteine. L-Selenocystathionine + H2O <=> Selenohomocysteine + Ammonia + Pyruvate (R04941, EC 4.4.1.13). Catalysed by cysteine-S-conjugate beta-lyase: PC1_0341.
Selenohomocysteine <=> L-Selenomethionine. Selenohomocysteine + 5-Methyltetrahydropteroyltri-L-glutamate <=> L-Selenomethionine + Tetrahydropteroyltri-L-glutamate (R09365, EC 2.1.1.13, 2.1.1.14). Catalysed by 5-methyltetrahydrofolate--homocysteine methyltransferase: PC1_3775; 5-methyltetrahydropteroyltriglutamate--homocysteine methyltransferase: PC1_1464, PC1_4073.
L-Selenomethionine <=> Selenomethionyl-tRNA(Met). ATP + L-Selenomethionine + tRNA(Met) <=> AMP + Diphosphate + Selenomethionyl-tRNA(Met) (R04773, EC 6.1.1.10). Catalysed by methionyl-tRNA synthetase: PC1_1287.
L-Selenocysteine <=> L-Selenocystathionine. O-Succinyl-L-homoserine + L-Selenocysteine <=> L-Selenocystathionine + Succinate (R04946, EC 2.5.1.48). Catalysed by cystathionine gamma-synthase: PC1_0177.
2',3'-Cyclic GMP <=> Guanosine 3'-phosphate. 2',3'-Cyclic GMP + H2O <=> Guanosine 3'-phosphate (R05135, EC 3.1.4.16). Catalysed by 2',3'-cyclic-nucleotide 2'-phosphodiesterase / 3'-nucleotidase: PC1_3422, PC1_4198.
Guanosine 3'-phosphate <=> Guanosine. Guanosine 3'-phosphate + H2O <=> Guanosine + Orthophosphate (R02148, EC 3.1.3.6). Catalysed by 2',3'-cyclic-nucleotide 2'-phosphodiesterase / 3'-nucleotidase: PC1_3422, PC1_4198.
trans-3-Chloroallyl aldehyde <=> trans-3-Chloro-2-propene-1-ol. trans-3-Chloro-2-propene-1-ol + NAD+ <=> trans-3-Chloroallyl aldehyde + NADH + H+ (R05233, EC 1.1.1.1). Catalysed by S-(hydroxymethyl)glutathione dehydrogenase / alcohol dehydrogenase: PC1_1667; acetaldehyde dehydrogenase / alcohol dehydrogenase: PC1_1983; alcohol dehydrogenase, propanol-preferring: PC1_2984.
cis-3-Chloroallyl aldehyde <=> cis-3-Chloro-2-propene-1-ol. cis-3-Chloro-2-propene-1-ol + NAD+ <=> cis-3-Chloroallyl aldehyde + NADH + H+ (R05234, EC 1.1.1.1). Catalysed by S-(hydroxymethyl)glutathione dehydrogenase / alcohol dehydrogenase: PC1_1667; acetaldehyde dehydrogenase / alcohol dehydrogenase: PC1_1983; alcohol dehydrogenase, propanol-preferring: PC1_2984.
Chloroacetic acid <=> Glycolate. Chloroacetic acid + H2O <=> Glycolate + Hydrochloric acid (R05287, EC 3.8.1.2). Catalysed by 2-haloacid dehalogenase: PC1_3750.
cis-2-Chloro-4-carboxymethylenebut-2-en-1,4-olide <=> 2-Chloromaleylacetate. cis-2-Chloro-4-carboxymethylenebut-2-en-1,4-olide + H2O <=> 2-Chloromaleylacetate (R05511, EC 3.1.1.45). Catalysed by carboxymethylenebutenolidase: PC1_4070.
D-Galactarate <=> 5-Dehydro-4-deoxy-D-glucarate. D-Galactarate <=> 5-Dehydro-4-deoxy-D-glucarate + H2O (R05608, EC 4.2.1.42). Catalysed by galactarate dehydratase: PC1_3398; L-talarate/galactarate dehydratase: PC1_0918.
Reduced riboflavin <=> Riboflavin. Reduced riboflavin + NADP+ <=> Riboflavin + NADPH + H+ (R05707, EC 1.5.1.41). Catalysed by NAD(P)H-flavin reductase: PC1_4046.
D-Sorbitol <=> Sorbitol 6-phosphate. Protein N(pi)-phospho-L-histidine + D-Sorbitol <=> Protein histidine + Sorbitol 6-phosphate (R05820, EC 2.7.1.198). Catalysed by glucitol/sorbitol PTS system EIIA component: PC1_0748.
L-Allothreonine <=> Glycine. L-Allothreonine <=> Glycine + Acetaldehyde (R06171, EC 4.1.2.48). Catalysed by threonine aldolase: PC1_1475.
(6Z,9Z,12Z)-Octadecatrienoic acid <=> Linoleate. Linoleate + 2 Reduced ferredoxin + Oxygen + 2 H+ <=> (6Z,9Z,12Z)-Octadecatrienoic acid + 2 Oxidized ferredoxin + 2 H2O (R07063, EC 1.14.19.46). Catalysed by sn-1 linoleoyl-lipid 6-desaturase: PC1_4135, PC1_4136.
1-(1-Alkenyl)-sn-glycero-3-phosphoethanolamine <=> O-1-Alk-1-enyl-2-acyl-sn-glycero-3-phosphoethanolamine. O-1-Alk-1-enyl-2-acyl-sn-glycero-3-phosphoethanolamine + H2O <=> 1-(1-Alkenyl)-sn-glycero-3-phosphoethanolamine + Carboxylate (R07379, EC 3.1.1.4). Catalysed by phospholipase A1/A2: PC1_3965.
(R)-Lipoate <=> Lipoyl-AMP. ATP + (R)-Lipoate <=> Diphosphate + Lipoyl-AMP (R07770, EC 6.3.1.20). Catalysed by lipoate---protein ligase: PC1_2465.
4-Fluoromuconolactone <=> 2-Maleylacetate. 4-Fluoromuconolactone + H2O <=> 2-Maleylacetate + Hydrofluoric acid (R08121, EC 3.1.1.45). Catalysed by carboxymethylenebutenolidase: PC1_4070.
Reduced riboflavin <=> Riboflavin. Reduced riboflavin + NAD+ <=> Riboflavin + NADH + H+ (R09750, EC 1.5.1.41). Catalysed by NAD(P)H-flavin reductase: PC1_4046.
1D-chiro-Inositol <=> 1-Keto-D-chiro-inositol. 1D-chiro-Inositol + NAD+ <=> 1-Keto-D-chiro-inositol + NADH + H+ (R09951, EC 1.1.1.369). Catalysed by myo-inositol 2-dehydrogenase / D-chiro-inositol 1-dehydrogenase: PC1_1336.
Linamarin <=> Acetone cyanohydrin. Linamarin + H2O <=> Acetone cyanohydrin + beta-D-Glucose (R10040, EC 3.2.1.21). Catalysed by beta-glucosidase: PC1_1547, PC1_3307.
Biotin sulfoxide <=> Biotin. Biotin sulfoxide + NADPH + H+ <=> Biotin + NADP+ + H2O (R10127, EC 1.-.-.-). Catalysed by biotin/methionine sulfoxide reductase: PC1_0922.
Propan-2-ol <=> Acetone. Propan-2-ol + NAD+ <=> Acetone + NADH + H+ (R10703, EC 1.1.1.-). Catalysed by alcohol dehydrogenase: PC1_2366.
Propane-1,2-diol <=> Hydroxyacetone. Propane-1,2-diol + NAD+ <=> Hydroxyacetone + NADH + H+ (R10717, EC 1.1.1.6). Catalysed by glycerol dehydrogenase: PC1_0734.
L-Allothreonine <=> L-2-Amino-3-oxobutanoic acid. L-Allothreonine + NADP+ <=> L-2-Amino-3-oxobutanoic acid + NADPH + H+ (R10851, EC 1.1.1.381). Catalysed by 3-hydroxy acid dehydrogenase / malonic semialdehyde reductase: PC1_2050.
(S)-2-Aminobutanoate <=> 2-Oxobutanoate. (S)-2-Aminobutanoate + 2-Oxoglutarate <=> 2-Oxobutanoate + L-Glutamate (R10991, EC 2.6.1.42). Catalysed by branched-chain amino acid aminotransferase: PC1_2699, PC1_4030.
(S)-2-Aminobutanoate <=> gamma-L-Glutamyl-L-2-aminobutyrate. ATP + L-Glutamate + (S)-2-Aminobutanoate <=> ADP + Orthophosphate + gamma-L-Glutamyl-L-2-aminobutyrate (R10993, EC 6.3.2.2). Catalysed by glutamate---cysteine ligase: PC1_3207.
gamma-L-Glutamyl-L-2-aminobutyrate <=> Ophthalmate. ATP + gamma-L-Glutamyl-L-2-aminobutyrate + Glycine <=> ADP + Orthophosphate + Ophthalmate (R10994, EC 6.3.2.3). Catalysed by glutathione synthase: PC1_3711.
(R)-Lipoate <=> Enzyme N6-(lipoyl)lysine. ATP + (R)-Lipoate + [Lipoyl-carrier protein]-L-lysine <=> Protein N6-(lipoyl)lysine + AMP + Diphosphate (R11143, EC 6.3.1.20). Catalysed by lipoate---protein ligase: PC1_2465.
Oxamate <=> Oxalate. Oxamate + H2O <=> Oxalate + Ammonia (R11617, EC 3.5.1.126). Catalysed by oxamate amidohydrolase: PC1_3315.
H. pylori KDO2-lipid IVA <=> Stearoyl-KDO2-lipid IVA. Octadecanoyl-[acyl-carrier protein] + H. pylori KDO2-lipid IVA <=> Stearoyl-KDO2-lipid IVA + Acyl-carrier protein (R12193, EC 2.3.1.-). Catalysed by Kdo2-lipid IVA lauroyltransferase/acyltransferase: PC1_2521.
Acyl-[acyl-carrier protein] <=> Acyl phosphate. Acyl-[acyl-carrier protein] + Orthophosphate <=> Acyl phosphate + Acyl-carrier protein (R12240, EC 2.3.1.274). Catalysed by phosphate acyltransferase: PC1_2506.
(R)-Lipoate <=> Lipoylprotein. ATP + (R)-Lipoate + Glycine cleavage system H <=> Lipoylprotein + AMP + Diphosphate (R12433, EC 6.3.1.20). Catalysed by lipoate---protein ligase: PC1_2465.
Dihydrolipoate <=> Dihydrolipoyl-AMP. ATP + Dihydrolipoate <=> Dihydrolipoyl-AMP + Diphosphate (R12434). Catalysed by lipoate---protein ligase: PC1_2465.
Daidzin <=> Daidzein. Daidzin + H2O <=> Daidzein + beta-D-Glucose (R13051, EC 3.2.1.21). Catalysed by beta-glucosidase: PC1_1547, PC1_3307.
D-Cysteate <=> Pyruvate. D-Cysteate + H2O <=> Pyruvate + HSO3- + Ammonia (R13759). Catalysed by L-cysteate sulfo-lyase: PC1_1404.
Acyl-[acyl-carrier protein] + Malonyl-[acyl-carrier protein] <=> 3-Oxoacyl-[acyl-carrier protein] + CO2 + Acyl-carrier protein (R02768, EC 2.3.1.179, 2.3.1.41). Catalysed by 3-oxoacyl-[acyl-carrier-protein] synthase I: PC1_2805; 3-oxoacyl-[acyl-carrier-protein] synthase II: PC1_2501.

Other genes on the map:
PC1_1243: cyd operon protein YbgT [K00424; EC 7.1.1.7]
PC1_2740: cyd operon protein YbgT [K00424; EC 7.1.1.7]
PC1_4251: ATP synthase F0, A subunit [K02108]
PC1_4253: ATP synthase F0, B subunit [K02109]
PC1_4252: ATP synthase F0, C subunit [K02110]
PC1_4255: ATP synthase F1, alpha subunit [K02111; EC 7.1.2.2, 7.2.2.1]
PC1_4257: ATP synthase F1, beta subunit [K02112; EC 7.1.2.2, 7.2.2.1]
PC1_4254: ATP synthase F1, delta subunit [K02113]
PC1_4258: ATP synthase F1, epsilon subunit [K02114]
PC1_4256: ATP synthase F1, gamma subunit [K02115]
PC1_1041: cytochrome o ubiquinol oxidase, subunit III [K02299]
PC1_1040: cytochrome o ubiquinol oxidase subunit IV [K02300]
PC1_1203: glucosamine-6-phosphate isomerase [K02564; EC 3.5.99.6]
PC1_1567: ferredoxin (2Fe-2S) [K02639]
PC1_2296: ferredoxin (2Fe-2S) [K02639]
PC1_4090: lipopolysaccharide heptosyltransferase I [K02841; EC 2.4.99.23]
PC1_4089: lipopolysaccharide heptosyltransferase II [K02843; EC 2.4.99.24]
PC1_4092: O-antigen polymerase [K02847; EC 2.4.99.26]
PC1_4091: lipopolysaccharide heptosyltransferase III [K02849; EC 2.4.99.25]
PC1_2124: Peptidoglycan glycosyltransferase [K03587; EC 3.4.16.4]
PC1_3598: Peptidoglycan glycosyltransferase [K03587; EC 3.4.16.4]
PC1_0303: monofunctional biosynthetic peptidoglycan transglycosylase [K03814; EC 2.4.99.28]
PC1_2486: FAD-dependent pyridine nucleotide-disulphide oxidoreductase [K03885; EC 1.6.5.9]
PC1_3110: penicillin-binding protein 1B [K05365; EC 2.4.99.28, 3.4.16.4]
PC1_3889: penicillin-binding protein, 1A family [K05366; EC 2.4.99.28, 3.4.16.4]
PC1_1181: penicillin-binding protein 2 [K05515; EC 3.4.16.4]
PC1_1178: Beta-lactamase [K07258; EC 3.4.16.4]
PC1_1683: Beta-lactamase [K07258; EC 3.4.16.4]
PC1_0562: D-alanyl-D-alanine carboxypeptidase/D-alanyl-D-alanine-endopeptidase [K07259; EC 3.4.16.4, 3.4.21.-]
PC1_0595: Sterol-binding domain protein [K24843]

This pathway is Metabolic pathways - Pectobacterium carotovorum subsp. carotovorum PC1.
KEGG pathway pct01100

Modules complete in this genome:
Valine/isoleucine biosynthesis, pyruvate => valine / 2-oxobutanoate => isoleucine (M00019)
Serine biosynthesis, glycerate-3P => serine (M00020)
Cysteine biosynthesis, serine => cysteine (M00021)
Shikimate pathway, phosphoenolpyruvate + erythrose-4P => chorismate (M00022)
Tryptophan biosynthesis, chorismate => tryptophan (M00023)
Phenylalanine biosynthesis, chorismate => phenylpyruvate => phenylalanine (M00024)
Tyrosine biosynthesis, chorismate => HPP => tyrosine (M00025)
Riboflavin biosynthesis, plants and bacteria, GTP => riboflavin/FMN/FAD (M00125)
Tetrahydrofolate biosynthesis, GTP => THF (M00126)
Fumarate reductase, prokaryotes (M00150)
C10-C20 isoprenoid biosynthesis, bacteria (M00364)
Histidine biosynthesis, PRPP => histidine (M00026)
Ornithine biosynthesis, glutamate => ornithine (M00028)
Thiamine biosynthesis, prokaryotes, AIR (+ DXP/tyrosine) => TMP/TPP (M00127)
De novo purine biosynthesis, PRPP + glutamine => IMP (M00048)
Adenine ribonucleotide biosynthesis, IMP => ADP,ATP (M00049)
Guanine ribonucleotide biosynthesis, IMP => GDP,GTP (M00050)
De novo pyrimidine biosynthesis, glutamine (+ PRPP) => UMP (M00051)
Pyrimidine ribonucleotide biosynthesis, UMP => UDP/UTP,CDP/CTP (M00052)
Deoxyribonucleotide biosynthesis, ADP/GDP/CDP/UDP => dATP/dGTP/dCTP/dUTP (M00053)
Methionine salvage pathway (M00034)
beta-Oxidation, acyl-CoA synthesis (M00086)
KDO2-lipid A biosynthesis, Raetz pathway, LpxL-LpxM type (M00060)
Glucuronate degradation, glucuronate => pyruvate + glyceraldehyde-3P (M00061)
CMP-KDO biosynthesis, ribulose-5P => CMP-KDO (M00063)
ADP-LDmanHep biosynthesis, sedoheptulose-7P => ADP-LDmanHep (M00064)
Cytochrome bd ubiquinol oxidase (M00153)
NADH:quinone oxidoreductase, prokaryotes (M00144)
Succinate dehydrogenase, prokaryotes (M00149)
Citrate cycle, first carbon oxidation, oxaloacetate => 2-oxoglutarate (M00010)
Citrate cycle, second carbon oxidation, 2-oxoglutarate => oxaloacetate (M00011)
Glyoxylate cycle (M00012)
Glycolysis, core module involving three-carbon compounds (M00002)
Gluconeogenesis, oxaloacetate => fructose-6P (M00003)
Pentose phosphate pathway (Pentose phosphate cycle) (M00004)
PRPP biosynthesis, ribose-5P => PRPP (M00005)
Pentose phosphate pathway, oxidative phase, glucose-6P => ribulose-5P (M00006)
NAD biosynthesis, aspartate => quinolinate => NAD (M00115)
Menaquinone biosynthesis, chorismate (+ polyprenyl-PP) => menaquinol (M00116)
Ubiquinone biosynthesis, prokaryotes, chorismate (+ polyprenyl-PP) => ubiquinol (M00117)
Glutathione biosynthesis, glutamate => glutathione (M00118)
Pantothenate biosynthesis, valine/L-aspartate => pantothenate (M00119)
Pentose phosphate pathway, non-oxidative phase, fructose-6P => ribose-5P (M00007)
Citrate cycle (TCA cycle, Krebs cycle) (M00009)
Proline biosynthesis, glutamate => proline (M00015)
Lysine biosynthesis, succinyl-DAP pathway, aspartate => lysine (M00016)
Methionine biosynthesis, aspartate => homoserine => methionine (M00017)
Threonine biosynthesis, aspartate => homoserine => threonine (M00018)
Coenzyme A biosynthesis, pantothenate => CoA (M00120)
Heme biosynthesis, plants and bacteria, glutamate => heme (M00121)
Biotin biosynthesis, pimeloyl-ACP/CoA => biotin (M00123)
Pyridoxal phosphate biosynthesis, erythrose-4P => pyridoxal-P (M00124)
C5 isoprenoid biosynthesis, non-mevalonate pathway (M00096)
Assimilatory sulfate reduction, sulfate => H2S (M00176)
Betaine biosynthesis, choline => betaine (M00555)
Glycine cleavage system (M00621)
Galactose degradation, Leloir pathway, galactose => alpha-D-glucose-1P (M00632)
Und-P-alpha-L-Ara4N biosynthesis, UDP-Glc => UDP-L-Ara4FN => Und-P-alpha-L-Ara4N (M00761)
Cytochrome o ubiquinol oxidase (M00417)
Assimilatory nitrate reduction, nitrate => ammonia (M00531)
UDP-Gal biosynthesis, Gal => UDP-Gal (M00554)
Dissimilatory nitrate reduction, nitrate => ammonia (M00530)
Isoleucine biosynthesis, threonine => 2-oxobutanoate => isoleucine (M00570)
Pimeloyl-ACP biosynthesis, BioC-BioH pathway, malonyl-ACP => pimeloyl-ACP (M00572)
Galacturonate degradation, bacteria, galacturonate => pyruvate + glyceraldehyde-3P (M00631)
F-type ATPase, prokaryotes and chloroplasts (M00157)
Phosphate acetyltransferase-acetate kinase pathway, acetyl-CoA => acetate (M00579)
Leucine biosynthesis, 2-oxoisovalerate => 2-oxoisocaproate (M00432)
Fatty acid biosynthesis, initiation (M00082)
Fatty acid biosynthesis, elongation (M00083)
CAM (Crassulacean acid metabolism), dark (M00168)
Pyruvate oxidation, pyruvate => acetyl-CoA (M00307)
beta-Oxidation (M00087)
Phosphatidylethanolamine (PE) biosynthesis, PA => PS => PE (M00093)
Arginine biosynthesis, ornithine => arginine (M00844)
Siroheme biosynthesis, glutamyl-tRNA => siroheme (M00846)
Glycogen degradation, glycogen => glucose-6P (M00855)
Glycogen biosynthesis, glucose-1P => glycogen/starch (M00854)
Lipoic acid biosynthesis, plants and bacteria, octanoyl-ACP => dihydrolipoyl-E2/H (M00881)
Molybdenum cofactor biosynthesis, GTP => molybdenum cofactor (M00880)
Pyrimidine deoxyribonucleotide biosynthesis, UDP => dTTP (M00938)
Proline degradation, proline => glutamate (M00970)
UDP-GlcNAc biosynthesis, prokaryotes, Fru-6P => UDP-GlcNAc (M00909)
Thiamine salvage pathway, HMP/HET => TMP (M00899)
Ubiquinone biosynthesis, O2-independent, prokaryotes, chorismate (+ polyprenyl-PP) => ubiquinol (M00989)
UDP-MurNAc biosynthesis, Fru-6P => UDP-MurNAc (M00995)
GDP-L-Fuc biosynthesis, GDP-Man => GDP-L-Fuc (M01016)
PreQ1 biosynthesis, GTP => 7-Aminomethyl-7-deazaguanine (M00988)
GDP-D-Rha4N biosynthesis, Fru-6P => GDP-D-Rha4N (M01006)
UDP-ManNAcA biosynthesis, UDP-GlcNAc => UDP-ManNAcA (M01014)
dTDP-D-Fuc4NAc biosynthesis, Glc-1P => dTDP-D-Fuc4NAc (M01025)
GDP-Man biosynthesis, Fru-6P => GDP-Man (M01000)
